One subsystem of AGORA2 Streptococcus agalactiae BSU454, a genome-scale metabolic model of Streptococcus agalactiae BSU454, version 2.01: 22 reactions and 20 genes.

reaction | equation | compartment | EC | gene rule | PMID
Carbamoyl-Phosphate Synthase (Glutamine-Hydrolysing) | 2 ATP + L-glutamine + Water + Bicarbonate => 2 ADP + Carbamoyl phosphate + L-glutamate + 2 proton + hydrogenphosphate | cytosol | 6.3.5.5 | 1105278.3.1983_4.peg or 1105278.3.1984_1.peg or 1105278.3.463_1.peg or 1105278.3.464_4.peg | -
aspartate carbamoyltransferase | L-aspartate + Carbamoyl phosphate => N-Carbamoyl-L-aspartate + proton + hydrogenphosphate | cytosol | 2.1.3.2 | 1105278.3.1982_5.peg | -
Dihydroorotase | (S)-dihydroorotate + Water <=> N-Carbamoyl-L-aspartate + proton | cytosol | 3.5.2.3 | 1105278.3.1165_6.peg or 1105278.3.1981_6.peg | -
CTP Synthase (Glutamine) | ATP + L-glutamine + Water + UTP => ADP + CTP + L-glutamate + 2 proton + hydrogenphosphate | cytosol | 6.3.4.2 | 1105278.3.2067_19.peg | -
Fumarate dependent DHORD | (S)-dihydroorotate + Fumarate => Orotate + Succinate | cytosol | 1.3.98.1 | 1105278.3.290_9.peg | -
Orotidine-5-phosphate pyrophosphate phosphoribosyltransferase | Orotate + 5-Phospho-alpha-D-ribose 1-diphosphate => Orotidine 5-phosphate + Diphosphate | cytosol | 2.4.2.10 | 1105278.3.1980_13.peg | -
Orotidine-5-Phosphate Decarboxylase | proton + Orotidine 5-phosphate => Carbon dioxide + UMP | cytosol | 4.1.1.23 | 1105278.3.1979_14.peg | -
Uridine Kinase (ATP:Uridine) | ATP + Uridine => ADP + proton + UMP | cytosol | 2.7.1.213, 2.7.1.48 | SAG0093_RS112535 or udk [WP_001227823.1] | -
cytidine kinase (dCTP:Cytidine) | Cytidine + dCTP => CMP + dCDP + proton | cytosol | 2.7.1.48 | SAG0093_RS112535 | -
cytidine kinase (dUTP:Cytidine) | Cytidine + dUTP => CMP + dUDP + proton | cytosol | 2.7.1.48 | SAG0093_RS112535 | -
cytidine kinase (dATP:Cytidine) | Cytidine + dATP => CMP + dADP + proton | cytosol | 2.7.1.48 | SAG0093_RS112535 | -
cytidine kinase (dGTP:Cytidine) | Cytidine + dGTP => CMP + dGDP + proton | cytosol | 2.7.1.48 | SAG0093_RS112535 | -
cytidine kinase (dTTP:Cytidine) | Cytidine + dTTP => CMP + dTDP + proton | cytosol | 2.7.1.48 | SAG0093_RS112535 | -
uridine kinase (GTP:Uridine) | GTP + Uridine => GDP + proton + UMP | cytosol | 2.7.1.48 | SAG0093_RS112535 or udk [WP_001227823.1] | -
uridine kinase (ITP:Uridine) | ITP(3-) + Uridine => proton + IDP(3-) + UMP | cytosol | 2.7.1.48 | SAG0093_RS112535 or udk [WP_001227823.1] | -
uridine kinase (UTP:Uridine) | Uridine + UTP => proton + UDP + UMP | cytosol | 2.7.1.48 | SAG0093_RS112535 | -
uridine kinase (dCTP:Uridine) | dCTP + Uridine => dCDP + proton + UMP | cytosol | 2.7.1.48 | SAG0093_RS112535 | -
uridine kinase (dUTP:Uridine) | dUTP + Uridine => dUDP + proton + UMP | cytosol | 2.7.1.48 | SAG0093_RS112535 | -
uridine kinase (dATP:Uridine) | dATP + Uridine => dADP + proton + UMP | cytosol | 2.7.1.48 | SAG0093_RS112535 | -
uridine kinase (dGTP:Uridine) | dGTP + Uridine => dGDP + proton + UMP | cytosol | 2.7.1.48 | SAG0093_RS112535 | -
uridine kinase (dTTP:Uridine) | dTTP + Uridine => dTDP + proton + UMP | cytosol | 2.7.1.48 | SAG0093_RS112535 | -
yUMP synthetase | alpha-D-Ribose 5-phosphate + uracil <=> Water + Pseudouridine 5-phosphate | cytosol | 4.2.1.70 | (SAG0093_RS111060 and SAG0093_RS111325) or ((SAG0093_RS118295 or SAG0093_RS112420) and (SAG0093_RS115070 or WP_001222207.1) and unknown genes and SAG0093_RS118815) | -

Genes: 1105278.3.1982_5.peg, 1105278.3.1983_4.peg, 1105278.3.1984_1.peg, 1105278.3.463_1.peg, 1105278.3.464_4.peg, 1105278.3.2067_19.peg, 1105278.3.290_9.peg, 1105278.3.1165_6.peg, 1105278.3.1981_6.peg, 1105278.3.1979_14.peg, 1105278.3.1980_13.peg, SAG0093_RS112535, udk, SAG0093_RS111060, SAG0093_RS111325, SAG0093_RS118295, SAG0093_RS112420, SAG0093_RS115070, WP_001222207.1, SAG0093_RS118815

Subsystem: Pyrimidine synthesis